Lactobacillus jensenii DSM 20557 (Tjmoutinho/Lactobacillus): Exchange and demand reactions
Organism: Lactobacillus jensenii DSM 20557
92 reactions.

Boundary reactions, extracellular, both ways: H+; L-methionine R-oxide; Pb; Glycine; L-alanylglycine; ala-L-Thr-L; PPi; ala-L-glu-L; Salicin; Cd2+; GLUM; D-Fructose; Glycerol-3-phosphate; H2O; L-Glutamate; Na+; Cu2+; D-Mannitol; Cys-Gly; L-Arginine; Ornithine; Maltose; Glycerol; Gly-Met; Phosphate; L-Methionine; Zn2+; ala-L-asp-L; Sucrose; Dulcose; Gly-Phe; D-Serine; L-Serine; D-Methionine; N-Acetyl-D-glucosamine; Gly-Cys; Ursin; LACT; XAN; Gly-Gln; Riboflavin; Sorbitol; D-Alanine; Mg; L-Malate; D-Mannose; Thyminose; L-Lactate; Gly-Tyr; fe3; Co2+; L-Methionine S-oxide; 2-Oxoglutarate; Hg2+; Ala-Leu; gly-asp-L; D-Glucose; TRHL; D-Ribose; HYXN; gly-pro-L; Gly-Leu; Mn2+; O2; gly-glu-L; Ala-Gln; Uracil; L-Glutamine; met-L-ala-L; gly-asn-L; K+; Ala-His; Thiamin; CELB; CO2; L-Valine; Folate; Ca2+; Heme; PAN; L-Isoleucine; L-Lysine; Cl-; CoA; Sulfate; Nicotinamide ribonucleotide; Spermidine; L-Tryptophan; meso-2,6-Diaminopimelate; Menaquinone 7; ocdca.

Boundary reactions, cytosol, both ways: Biomass.